Vitamin B6 metabolism in Gardnerella vaginalis
Subsystem of 2702.422 (emmamglass/bacterialvaginosis_interactions), a genome-scale metabolic model of Gardnerella vaginalis. It holds 3 reactions and 2 genes.
The model file names no subsystems; reactions are grouped by the subsystem or pathway that their identifiers have in BiGG, VMH, KEGG or MetaCyc, so a group may be only a fragment of its pathway.
The model names genes by KEGG entries, such as gvg:HMPREF0421_20336. These are probably homologs, not this organism's own genes.

- Pyridoxol + NADP <-> Pyridoxal + NADPH + H+ in the cytosol. PYRIDOXINE-4-DEHYDROGENASE-RXN (EC 1.1.1.65), encoded by gvg:HMPREF0421_20336.
- ATP + Pyridoxal <-> ADP + Pyridoxal phosphate + H+ in the cytosol. ATP:pyridoxal 5'-phosphotransferase (EC 2.7.1.35), no gene assigned.
- 4-(Phosphonooxy)-threonine + H2O -> 4-Hydroxy-L-threonine + Phosphate in the cytosol. O-Phospho-4-hydroxy-L-threonine phospho-lyase (adding water) (EC 4.2.3.1), encoded by gvh:HMPREF9231_0704.

Genes: gvg:HMPREF0421_20336, gvh:HMPREF9231_0704